Path2Models BMID000000141984: Naphthalene degradation
Organism: Mycobacterium tuberculosis KZN 4207
2 reactions and 3 genes.
The model assigns no subsystems; reactions are grouped by the KEGG pathway of their KEGG reaction, so a group may be only a fragment of its pathway. Arrows are two-way because the pipeline did not curate directions.

1. 1-hydroxymethylnaphthalene:NAD+ oxidoreductase, EC 1.1.1.1
   H(+) + NADH(2-) + 1-naphthaldehyde <-> (1-naphthyl)methanol + NAD(+)  (intracellular)
   Genes: TBSG_00780 or TBSG_00887 or TBSG_02143

2. (2-naphthyl)methanol:NAD+ oxidoreductase, EC 1.1.1.1, 1.1.1.90
   H(+) + NADH(2-) + 2-naphthaldehyde <-> (2-naphthyl)methanol + NAD(+)  (intracellular)
   Genes: TBSG_00780 or TBSG_00887 or TBSG_02143